# Secondary bile acid biosynthesis - Cellulomonas sp. C5510
KEGG pathway celc00121
Organism: Cellulomonas sp. C5510 (Prokaryotes > Bacteria > Actinomycetota > Cellulomonas)
Derived from the reference map by orthology, which does not show that the pathway is active here.
Class: Metabolism > Lipid metabolism

## Genes
- bsh (K5O09_15170): choloylglycine hydrolase [K01442; EC 3.5.1.24]
